Reactions with no subsystem in an organism or community that the file does not name (part 15 of 24)
Subsystem of metaCycRxns (SysBioChalmers/RAVEN), a genome-scale metabolic model of an organism or community that the file does not name. It holds 6815 reactions.

reaction | equation | compartment | EC | gene rule | PMID
RXN-12301 | (Z)-but-2-enal + NADPH + H+ <=> (Z)-2-buten-1-ol + NADP | several | - | - | 21169366
RXN-16728 | Gentamicin A + GTP <=> gentamicin A (2'')-phosphate + GDP + H+ | several | 2.7.1.190 | - | -
Uric acid permease | => | several | - | - | -
RXN-19565 | 4-methyl-4-sulfanylpentan-2-one-[CysGly] conjugate + H2O => 4-methyl-4-sulfanylpentan-2-one-[Cys] conjugate + Glycine | several | - | - | 18515361
RXN-19558 | 4-methyl-4-sulfanylpentan-2-one-[Cys] conjugate + H2O => NH3 + 4-MMP + Pyruvate | several | 4.4.1.13 | - | -
RXN-19557 | 4-methyl-4-sulfanylpentan-2-one-[Cys] conjugate => Dehydroalanine + 4-MMP | several | - | - | -
potassium sodium antiporter | => | several | - | - | -
galactonate:proton symport | <=> | several | - | - | -
sodium independent glutamine/arginine exchange | => | several | - | - | -
aminopeptidase | ala-L-asp-L + H2O => L-Alanine + L-Aspartate | several | 3.4.13.18 | - | -
paromamine glucosyltransferase | UDP-glucose + Paromamine => 6-O-Glc-paromamine + H+ + UDP | several | 2.4.1.301 | - | 21983602
RXN-19564 | S-(4-hydroxy-3-methylbutan-2-yl)-L-cysteinylglycine + H2O => S-(4-hydroxy-3-methylbutan-2-yl)-L-cysteine + Glycine | several | - | - | 18515361
RXN-19552 | S-(4-hydroxy-3-methylbutan-2-yl)-L-cysteine + H2O => NH3 + 2-methyl-3-mercapto-1-butanol + Pyruvate | several | 4.4.1.13 | - | 17191898
RXN-19551 | S-(4-hydroxy-3-methylbutan-2-yl)-L-cysteine => Dehydroalanine + 2-methyl-3-mercapto-1-butanol | several | - | - | -
L-threonate 3-dehydrogenase | Threonate + NAD <=> (2R)-2,4-dihydroxy-3-oxobutanoate + NADH + H+ | several | 1.1.1.129 | - | -
RXN0-7185 | ATP + H2O => ADP + H+ + Phosphate | several | - | - | -
Na+:proton antiport | <=> | several | - | - | -
TRANS-RXN0-573 | ATP + H2O => ADP + H+ + Phosphate | several | 7.6.2.10 | - | -
RXN-16727 | myristoylated ferribactin + H2O => pyoverdine biosynthetic intermediate + Myristic acid + H+ | several | - | - | 21892836
D-serine ammonia-lyase | D-Serine => NH3 + Pyruvate | several | 4.3.1.18 | - | -
cadmium (Cd+2) transport via diffusion (extracellular to periplasm) | => | several | - | - | -
RXN-19563 | 4-methyl-4-sulfanylpentan-2-ol-[CysGly] conjugate + H2O => 4-methyl-4-sulfanylpentan-2-ol-[Cys] conjugate + Glycine | several | - | - | 18515361
RXN-19556 | 4-methyl-4-sulfanylpentan-2-ol-[Cys] conjugate + H2O => NH3 + 4-methyl-4-sulfanylpentan-2-ol + Pyruvate | several | 4.4.1.13 | - | -
RXN-19555 | 4-methyl-4-sulfanylpentan-2-ol-[Cys] conjugate => Dehydroalanine + 4-methyl-4-sulfanylpentan-2-ol | several | - | - | -
phosphate:proton symport | <=> | several | - | - | -
4-Methylumbelliferyl-acetate acylhydrolase | 4-Methylumbelliferyl acetate + H2O => Acetate + Hymecromone + H+ | several | 3.1.1.56 | - | -
diffusion of carbon monoxide | <=> | several | - | - | -
aminopeptidase | Gly-Met + H2O => Glycine + L-Methionine | several | 3.4.13.18 | - | -
2-aminophenol:oxygen oxidoreductase | 4 o-Aminophenol + 2 O2 => 4 1,2-Benzoquinone monoimine + 4 H2O | several | - | - | 14298835, 4166439
RXN-13160 | 4 1,2-Benzoquinone monoimine + O2 => 2 Isophenoxazine + 2 H2O | several | - | - | -
L-methionine:proton antiport | <=> | several | - | - | -
RXN-19562 | (2R)-2-azaniumyl-3-(ethylsulfanyl)propanoate + H2O => NH3 + 1-ethanethiol + Pyruvate | several | 4.4.1.13 | - | 17191898
L-leucine transport via diffusion (extracellular to periplasm) | => | several | - | - | -
(S)-2-Hydroxystearate:NAD+ oxidoreductase | NAD + (S)-2-Hydroxystearate <=> 2-Oxostearate + NADH + H+ | several | 1.1.1.99 | - | -
(R)-2-Hydroxystearate:NAD+ oxidoreductase | NAD + (R)-2-Hydroxystearate <=> 2-Oxostearate + NADH + H+ | several | 1.1.1.98 | - | -
glycolate:proton symport | <=> | several | - | - | -
glyceraldehyde-3-phosphate:phosphate antiport | <=> | several | - | - | -
RXN-19561 | (2R)-2-azaniumyl-3-(ethylsulfanyl)propanoate => Dehydroalanine + 1-ethanethiol | several | - | - | -
lactate:proton symport | <=> | several | - | - | -
export of F- | <=> | several | - | - | -
5-(4-Acetoxybut-1-ynyl)-2,2'-bithiophene O-acetylhydrolase | 5-(4-Acetoxybut-1-ynyl)-2,2'-bithiophene + H2O => 5-(4-Hydroxybut-1-ynyl)-2,2'-bithiophene + Acetate + H+ | several | 3.1.1.54 | - | -
Passive diffusion of oxygen | <=> | several | - | - | 19514034, 10587658
Aliphatic-amine oxidase | Aliphatic-Amines + O2 + H2O => NH3 + Aldehydes + H2O2 | several | 1.4.3.21 | - | -
TRANS-RXN0-453.cp | <=> | several | - | - | -
ATP phosphohydrolase (polyamine-importing) | ATP + H2O => ADP + Phosphate | several | 7.6.2.11 | - | -
N-acetylmuramic acid L-alanine amidase | Peptidoglycans + H2O => ditrans,octacis-undecaprenyldiphospho-N-acetyl-(N-acetylglucosaminyl)muramate + CPD-17583 | several | 3.5.1.28, 3.4.24.32 | - | 6126517, 5777325, 809432, 803507
acetoacetate transport via diffusion (extracellular to periplasm) | => | several | - | - | -
arsenite:proton antiport | <=> | several | - | - | 14970228
D-gluconate:proton symport | <=> | several | - | - | -
melibiose:proton symport | <=> | several | - | - | -
AMINE-N-METHYLTRANSFERASE-RXN | All-Amines + S-Adenosyl-L-methionine => a methylated tertiary amine + S-Adenosyl-homocysteine | several | 2.1.1.49 | - | -
4-aminobutanoate:proton symport | <=> | several | - | - | -
n-hexane export | => | several | - | - | -
rxn07850 | Isopentenyl-ATP + H2O <=> Isopentenyl-ADP + 2 H+ + Phosphate | several | - | - | -
rxn07851 | Isopentenyl-ADP + H2O <=> Isopentenyl-AMP + H+ + Phosphate | several | - | - | -
L-Leucine-ABC transport | ATP + H2O => ADP + H+ + Phosphate | several | 7.4.2.2 | - | -
endoglucanase (cellotetraose forming) | (1,4-beta-D-glucosyl)n + n WATER => n CPD-13205 | several | - | - | 16006068
S-adenosyl-L-methionine:dTDP-4-amino-2,3,4,6-tetradeoxy-D-glucose N-methyltransferase (dTDP-D-forosamine-forming) | dTDP-4-amino-2,3,4,6-tetradeoxy-D-glucose + 2 S-Adenosyl-L-methionine => 2 S-Adenosyl-homocysteine + dTDP-D-forosamine + 2 H+ | several | 2.1.1.324 | - | -
electrogenic potassium:proton antiport | <=> | several | - | - | -
L-Isoleucine-ABC transport | ATP + H2O => ADP + H+ + Phosphate | several | 7.4.2.2 | - | -
h2s transport | <=> | several | - | - | 19805349
cellulose 1,4-beta-cellobiosidase (reducing end) | Cellotetraose + H2O => 2 beta-Cellobiose | several | - | - | 8555231, 20967294
RXN-16711 | (3S,4E,6E,8E,10E,12E,14E,16E,18E,20E,22E,24E,26E,28E,30S)-2,6,10,14,19,23,27,31-octamethyl-3,30-bis(3-methylbut-2-en-1-yl)dotriaconta-4,6,8,10,12,14,16,18,20,22,24,26,28-tridecaene-2,31-diol + 2 H2O => (2S,2'S)-2,2'-bis(3-hydroxy-3-methylbutyl)-3,4,3',4'-tetradehydro-1,2,1',2'-tetrahydro-gamma,gamma-carotene-1,1'-diol | several | 4.2.1.161 | - | -
M-diaminopimelic acid ABC transport | ATP + H2O => ADP + H+ + Phosphate | several | - | - | -
TRANS-RXNAVI-26848.ce | => | several | - | - | -
(R)-20-hydroxysteroid dehydrogenase | Androstan-3alpha,17beta-diol + NAD <=> (17beta)-17-hydroxyandrostan-3-one + NADH + H+ | several | 1.1.1.53 | - | -
tungstate transport via ABC system | ATP + H2O => ADP + H+ + Phosphate | several | 7.3.2.6 | - | -
RXN0-6950 | 23S-rRNA-guanine-2069 + S-Adenosyl-L-methionine => 23S-rRNA-N7-methylguanine-2069 + S-Adenosyl-homocysteine | several | 2.1.1.264 | - | -
chloride:proton antiport | <=> | several | - | - | -
RXN-18606 | UDP-glucose + CPD-19786 => 2-acylphloroglucinol-2-glucosides + H+ + UDP | several | 2.4.1.358 | - | -
TRANS-RXN-204.ce | => | several | - | - | -
Achromobacter iophagus collagenase | Collagens + H2O => 2 H+ + 2 C-terminal proteinogenic amino-acid residue | several | 3.4.24.3 | - | -
TRANS-RXN0-617 | ATP + H2O => ADP + H+ + Phosphate | several | - | - | -
(R)-6-hydroxynicotine:oxygen oxidoreductase | O2 + (R)-6-Hydroxynicotine + H2O => 6-Hydroxypseudooxynicotine + H2O2 | several | 1.5.3.6 | - | -
L-leucine:Na+ symport | <=> | several | - | - | -
rxn11715 | (4Z,7Z,10Z,13Z,16Z,19Z)-Docosahexaenoyl-CoA + H2O <=> CoA + Docosahexaenoic acid + H+ | several | 3.1.2.2 | - | -
RXN-15675 | Docosahexaenoic acid + O2 + Red-NADPH-Hemoprotein-Reductases => (4Z,7Z,10Z,13Z,16Z,19Z)-22-hydroxydocosa-4,7,10,13,16,19-hexaenoate + Flavin + H2O | several | 1.14.14.79 | - | -
pyruvate export | => | several | - | - | -
Acylamide amidohydrolase AmiE | Monocarboxylic-Acid-Amides + H2O => NH3 + Monocarboxylates | several | 3.5.1.4 | - | -
RXN-17971 | Tetracycline + NADPH + O2 => 2 CO + 3-[(2Z,4Z)-5-carbamoyl-3-(dimethylamino)-4-hydroxypenta-2,4-dien-1-yl]-1,8-dihydroxy-4-methylnaphthalene-2-carboxylate + NADP + 2 H2O | several | - | - | 26097034
RXN-17972 | 3-[(2Z,4Z)-5-carbamoyl-3-(dimethylamino)-4-hydroxypenta-2,4-dien-1-yl]-1,8-dihydroxy-4-methylnaphthalene-2-carboxylate + H+ <=> (2Z)-4-{9,10-dihydroxy-5-methyl-1-oxo-3H,4H-naphtho[2,3-c]pyran-3-yl}-4-(dimethylamino)-3-hydroxybut-2-enamide | several | - | - | 26097034
uridine:proton symport | <=> | several | - | - | -
arsenate:proton symport | <=> | several | - | - | -
L-carnitine:gamma-butyrobetaine antiport | <=> | several | - | - | -
L-cystine transport | => | several | - | - | -
melibionate:proton symport | <=> | several | - | - | -
phenylacrylic acid decarboxylase | 4-Coumarate + H+ => CO2 + 4-Vinylphenol | several | 4.1.1.102 | - | -
4-ethylphenol dehydrogenase | p-Ethylphenol + NAD <=> 4-Vinylphenol + NADH + H+ | several | - | - | 18576949
RXN-14455 | ATP + H2O => ADP + H+ + Phosphate | several | 7.2.2.8 | - | -
delphinidin 3',5'-O-glucosyltransferase | 2 UDP-glucose + 5,7-dioxido-2-(3,4,5-trihydroxyphenyl)chromenium-3-yl 6-O-(carboxylatoacetyl)-beta-D-glucopyranoside => Ternatin C5 + 2 H+ + 2 UDP | several | 2.4.1.249 | - | -
D-serine transport via diffusion (extracellular to periplasm) | => | several | - | - | -
RXN-18601 | 4-Phosphoerythronate + NAD => CO2 + Glycerone-phosphate + NADH | several | 1.1.1.409 | - | -
RXN-17969 | GAR 936 + NADPH + O2 + H+ => 11-hydroxytigecycline + NADP + H2O | several | 1.14.13.231 | - | -
alanine:proton antiport | <=> | several | - | - | -
ATP phosphohydrolase (Ag+-exporting) | ATP + H2O => ADP + H+ + Phosphate | several | 7.2.2.15 | - | -
TRANS-RXN0-449.ce | => | several | - | - | -
2,5-pyridinedicarboxylate synthase | (2Z,4Z)-2-amino-5-carboxymuconate-6-semialdehyde => 2,5-pyridinedicarboxylate + H2O | several | - | - | 19594622
phosphonate transport via ABC system | ATP + H2O => ADP + H+ + Phosphate | several | 7.3.2.2 | - | -
RXN-4287 | Lathosterol + S-Adenosyl-L-methionine => Lophenol + S-Adenosyl-homocysteine + H+ | several | - | - | 10852933
TRANS-RXN0-278.cp | => | several | - | - | -
PMD synthase | Copalyl diphosphate => 5beta,10alpha,13alpha-pimara-9(11),15-diene + PPi | several | 4.2.3.31 | - | -
RXN-13226 | N-terminal L-prolyl-L-prolyl-L-lysine residue + 2 S-Adenosyl-L-methionine => 2 S-Adenosyl-homocysteine + N-terminal N,N-dimethyl-L-prolyl-L-prolyl-L-lysyl residue + 2 H+ | several | 2.1.1.244 | - | -
TRANS-RXN0-240.cp | => | several | - | - | 17301237
RXN-19547 | S-(4-hydroxy-1-methylpentanyl)-L-cysteine + H2O => NH3 + 3-mercapto-3-methyl-1-butanol + Pyruvate | several | 4.4.1.13 | - | 17191898
RXN-18600 | (2S,3R)-2,3-dihydroxy-4-(phosphonatooxy)butanoate + NAD => CO2 + Glycerone-phosphate + NADH | several | 1.1.1.408 | - | -
Vitamin B6 transporter TPN1 | => | several | - | - | -
lactose:proton antiport | <=> | several | - | - | -
ATP:N-acetyl-D-hexosamine 1-phosphotransferase | ATP + N-acetyl-D-hexosamines <=> ADP + N-acetyl-a-D-hexosamine-1-phosphates + H+ | several | 2.7.1.162 | - | -
fosmidomycin:proton antiport | <=> | several | - | - | -
RXN-14408 | (2R,3S,4R,5R)-2,3,4,5,6-pentahydroxyhexanal => D-Glucose | several | - | - | -
D-glucitol:NADP+ oxidoreductase | NADP + Sorbitol <=> (3S,4R,5S)-1,3,4,5,6-pentahydroxyhexan-2-one + NADPH + H+ | several | 1.1.1.289 | - | -
L-Sorbose:oxygen 5-oxidoreductase | (3S,4R,5S)-1,3,4,5,6-pentahydroxyhexan-2-one + O2 => 5-Dehydro-D-fructose + H2O2 | several | 1.1.3.11 | - | -
L-iditol:NAD+ 2-oxidoreductase | L-Iditol + NAD <=> (3S,4R,5S)-1,3,4,5,6-pentahydroxyhexan-2-one + NADH + H+ | several | 1.1.1.14 | - | -
RXN-14811 | (3S,4R,5S)-1,3,4,5,6-pentahydroxyhexan-2-one <=> L-Sorbose | several | - | - | -
deoxycholate export | => | several | - | - | -
Thiamin-ABC transport | ATP + H2O => ADP + H+ + Phosphate | several | - | - | -
3.4.21.92-RXN | Brachyurin-Substrates + H2O => 2 H+ + 2 C-terminal proteinogenic amino-acid residue | several | 3.4.24.26 | - | -
glucose-6-phosphate:phosphate antiport | <=> | several | - | - | -
DIBOA glucoside beta-D-glucosidase | (2R)-4-hydroxy-3-oxo-3,4-dihydro-2H-1,4-benzoxazin-2-yl beta-D-glucopyranoside + H2O => DIBOA + D-Glucose + H+ | several | 3.2.1.182 | - | 10750901, 10773341, 11106394, 16751439
L-Glutamine-ABC transport | ATP + H2O => ADP + H+ + Phosphate | several | 7.4.2.1 | - | -
xylose:proton symport | <=> | several | - | - | -
homocystine:proton symport | <=> | several | - | - | -
shikimate:proton symport | <=> | several | - | - | -
Cotransport of L-histidine and H+ | <=> | several | - | - | 8567681, 17419840
sodium transport out via ABC system | ATP + H2O => ADP + H+ + Phosphate | several | 7.2.2.4 | - | -
Mn2+:proton symport | <=> | several | - | - | -
L-cysteine export via ABC system (cytoplasm to periplasm) | ATP + H2O => ADP + H+ + Phosphate | several | - | - | -
RXN-19542 | N-carbobenzyloxy-L-glutamine + H+ + H2O => Phenylcarbinol + CO2 + L-Glutamine | several | - | - | 18492161
Fe2+:proton symport | <=> | several | - | - | -
TRANS-RXN-201.ce | => | several | - | - | -
RXN-12267 | Enones + NADPH + H+ => LONG-CHAIN-KETONE + NADP | several | - | - | 20598327
RXN-19541 | N-Acyl-L-glutamine + H2O => Carboxylates + L-Glutamine | several | - | - | 18492161
inosine:proton antiport | <=> | several | - | - | -
3beta-hydroxy-5beta-steroid:NADP+ 3-oxidoreductase | 3beta-Hydroxy-5beta-pregnane-20-one + NADP <=> 5beta-Pregnane-3,20-dione + NADPH + H+ | several | 1.1.1.277 | - | -
H2Ot5 | <=> | several | - | - | -
FMN transport | => | several | - | - | -
Q-insertase | 16S rRNA guanine + Base Q => Guanine + a queuosine34 in tRNA | several | 2.4.2.29 | - | -
RXN-19540 | N(2)-(3-hydroxy-3-methylhexanoyl)-L-glutaminate + H2O => 3-hydroxy-3-methylhexanoate + L-Glutamine | several | - | - | 18492161
L-alanine:Na+ symport | <=> | several | - | - | -
export of IMP | => | several | - | - | -
deoxyuridine:proton symport | <=> | several | - | - | -
fumD (gene name) | (2R,2'R)-2,2'-{[(5R,6R,7S,9S,11R,16R,18S,19S)-19-amino-11,16,18-trihydroxy-5,9-dimethylicosane-6,7-diyl]bis[oxy(2-oxoethane-2,1-diyl)]}dibutanedioic acid + 2 H2O => (2S,3S,5R,10R,12S,14S,15R,16R)-2-amino-12,16-dimethylicosane-3,5,10,14,15-pentol + 2 tricarballylate + 2 H+ | several | 3.1.1.87 | - | 19922747
RXN-20071 | tricarballylate + FAD + H+ => cis-Aconitate + FADH2 | several | - | - | -
Passive diffusion of ethanol | <=> | several | - | - | 19514034, 10587658
RXN-19539 | N(2)-[(2E)-3-methylhex-2-enoyl]-L-glutaminate + H2O => (2E)-3-methylhex-2-enoate + L-Glutamine | several | - | - | 18492161
L-idonate 2-dehydrogenase | L-Idonate + NADP => 5-Dehydrogluconate + NADPH + H+ | several | 1.1.1.264 | - | 9658018
TRANS-RXN0-528 | => | several | - | - | -
TRANS-RXN0-509 | => | several | - | - | -
ATP phosphohydrolase (monosaccharide-importing) | ATP + H2O => ADP + H+ + Phosphate | several | - | - | -
TRANS-RXN0-466.cp | => | several | - | - | -
cadmium transport out via ABC system | ATP + H2O => ADP + H+ + Phosphate | several | 7.2.2.2 | - | -
Dipeptide transport via ABC system (ala-asp) | ATP + H2O => ADP + H+ + Phosphate | several | 7.4.2.6 | - | -
TRANS-RXN0-275.ce | => | several | - | - | -
Fe2+:proton antiport | <=> | several | - | - | -
GDP-4-keto-6-deoxy-D-mannose-3,5-epimerase-4-reductase | GDP-4-dehydro-D-rhamnose + NADPH + H+ => GDP-L-Fuc + NADP | several | 1.1.1.271 | - | -
GDP-L-fucose:polypeptide fucosyltransferase | GDP-L-Fuc + Protein-L-serines <=> GDP + 3-O-(alpha-L-fucosyl)-L-seryl residue | several | 2.4.1.221 | - | -
GDP-L-Fuc:Asn-linked GlcNAc alpha1,3-fucosyltransferase | (GlcNAc)4 (Man)3 (Asn)1 + GDP-L-Fuc => GDP + N(4)-{N-acetyl-beta-D-glucosaminyl-(1,2)-alpha-D-mannosyl-(1,3)-[N-acetyl-beta-D-glucosaminyl-(1,2)-alpha-D-mannosyl-(1,6)]-beta-D-mannosyl-(1,4)-N-acetyl-beta-D-glucosaminyl-(1,4)-[alpha-L-fucosyl-(1,3)]-N-acetyl-beta-D-glucosaminyl}asparagine + H+ | several | 2.4.1.214 | - | -
RXN-18261 | GDP-L-Fuc + NeuNAca2->3Galbetal->4GlcNAcbeta1->3Galbetal->4[Fuca(l->3)GlcNAc]-R => Difucosyl-sialyl-Lewis-X + GDP + H+ | several | 2.4.1.152 | - | -
RXN-18260 | GDP-L-Fuc + CPD-19517 => GDP + H+ + NeuNAca2->3Galbetal->4GlcNAcbeta1->3Galbetal->4[Fuca(l->3)GlcNAc]-R | several | 2.4.1.152 | - | -
RXN-18240 | GDP-L-Fuc + D-Galactosyl-1,4-beta-D-glucosyl-R => GDP + H+ + Type-6-H-Antigen | several | 2.4.1.344 | - | -
RXN-18239 | GDP-L-Fuc + a type 5 histo-blood group antigen precursor disaccharide => GDP + H+ + Type-5-H-Antigen | several | 2.4.1.69 | - | -
RXN-18238 | GDP-L-Fuc + a beta-D-galactosyl-(1->3)-N-acetyl-beta-D-galactosaminyl derivative => GDP + H+ + Type-4-H-Antigen | several | 2.4.1.69 | - | -
RXN-18237 | GDP-L-Fuc + beta-D-Galactosyl-1,3-N-acetyl-D-galactosaminyl-R => GDP + H+ + Type-3-H-Antigen | several | 2.4.1.308 | - | -
2,3-dioxo-L-gulonate:Na+ symport | => | several | - | - | -
D-Methionine-ABC transport | ATP + H2O => ADP + H+ + Phosphate | several | - | - | -
Quercitrin 3-L-rhamnohydrolase | Quercitrin + H2O => Quercetin + beta-L-Rhamnose | several | 3.2.1.40, 3.2.1.66 | - | -
L-tyrosine:proton symport | <=> | several | - | - | -
5-aminopentanaote:H+ symport | <=> | several | - | - | -
TRANS-RXN-366 | ATP + H2O => ADP + H+ + Phosphate | several | 7.6.2.2 | - | -
16S rRNA (guanine1516-N2)-methyltransferase | 16S-rRNA-guanine1516 + S-Adenosyl-L-methionine => 16S-rRNA-N2methylguanine1516 + S-Adenosyl-homocysteine + H+ | several | 2.1.1.242 | - | -
RXN-17361 | ATP + 3,4-AHBA + H+ => 3-amino-4-hydroxybenzoate-adenylate + PPi | several | - | - | 23890006
RXN-19533 | 1,6-didemethyltoxoflavin + S-Adenosyl-L-methionine => S-Adenosyl-homocysteine + 6-demethyltoxoflavin + H+ | several | - | - | 28665591
D-glucuronate:proton symport | <=> | several | - | - | -
norfloxacin:Na+ antiport | <=> | several | - | - | -
glycolate:Na+ symport | <=> | several | - | - | -
rxn02265 | Hydroxymethylbilane => UroporphyrinogenI + H2O | several | - | - | -
Uroporphyrinogen I carboxy-lyase | UroporphyrinogenI + 4 H+ => 4 CO2 + CoproporphyrinogenI | several | 4.1.1.37 | - | -
Orthophosphate-ABC transport | ATP + H2O => ADP + H+ + Phosphate | several | 7.3.2.1 | - | -
Betaine-ABC transport | ATP + H2O => ADP + H+ + Phosphate | several | - | - | -
alpha-L-fucosidase | alpha-L-Fucoside + H2O => Alcohols + L-Fucose | several | 3.2.1.51 | - | -
(6S)-6beta-hydroxy-1,4,5,6-tetrahydronicotinamide-adenine-dinucleotide hydro-lyase (ADP-hydrolysing; NADH-forming) | ADP + (6S)-6-beta-Hydroxy-1,4,5,6-tetrahydronicotinamide-adenine dinucleotide => AMP + NADH + H+ + Phosphate | several | 4.2.1.136 | - | 21994945
asparagine:proton symport | <=> | several | - | - | -
Cotransport of L-serine and H+ | <=> | several | - | - | 8567681
maltoseMaltotriose transport via diffusion (extracellular to periplasm) irreversible | => | several | - | - | 14704427
Potassium ABC transporter | ATP + H2O => ADP + H+ + Phosphate | several | 7.2.2.6 | - | -
RXN-14393 | (3S)-hydroxy-(5Z-tetradecenoyl)-CoA + NAD <=> (5Z)-3-ketotetradecenoyl-CoA(4-) + NADH + H+ | several | 1.1.1.211 | - | -
RXN-14394 | CoA + (5Z)-3-ketotetradecenoyl-CoA(4-) => Acetyl-CoA + (3Z)-Dodecenoyl-CoA | several | 2.3.1.16 | - | -
proton transport via diffusion (extracellular to periplasm) | => | several | - | - | -
nickel transport via diffusion (extracellular to periplasm) | => | several | - | - | -
RXN-17359 | (2E,4E,6E)-7-cyclohexyl-N-(2-hydroxy-5-{(1E,3E,5E)-7-[(2-hydroxy-5-oxocyclopent-1-en-1-yl)amino]-7-oxohepta-1,3,5-trien-1-yl}phenyl)hepta-2,4,6-trienamide + NADH + O2 + H+ => (2E,4E,6E)-7-cyclohexyl-N-[(3R)-3-hydroxy-3-{(1E,3E,5E)-7-[(2-hydroxy-5-oxocyclopent-1-en-1-yl)amino]-7-oxohepta-1,3,5-trien-1-yl}-6-oxocyclohexa-1,4-dien-1-yl]hepta-2,4,6-trienamide + NAD + H2O | several | 1.14.13.215 | - | -
RXN-17360 | (2E,4E,6E)-7-cyclohexyl-N-[(3R)-3-hydroxy-3-{(1E,3E,5E)-7-[(2-hydroxy-5-oxocyclopent-1-en-1-yl)amino]-7-oxohepta-1,3,5-trien-1-yl}-6-oxocyclohexa-1,4-dien-1-yl]hepta-2,4,6-trienamide + NADH + O2 + H+ => Asukamycin + NAD + H2O | several | - | - | -
RXN-14392 | Squalene 2,3-oxide => Isoarborinol | several | - | - | 22150097
RXN-19527 | Toxoflavine + Dithiothreitol => dihydrotoxoflavin + Oxidized dithiothreitol | several | - | - | 29293506
RXN-19528 | dihydrotoxoflavin + O2 => CO2 + 1-[(6E)-5-hydroxy-1-methyl-1,6-dihydro-1,2,4-triazin-6-ylidene]-3-methylurea | several | - | - | -
TRANS-RXN0-580 | => | several | - | - | -
glutamate:Na+ symport | <=> | several | - | - | -
carboxyprocollagen peptidase | Procollagens + H2O => C-terminal-propeptides-of-procollagen + Procollagen-no-C-terminus | several | 3.4.24.19 | - | -
Indole transport via diffusion (extracellular to periplasm) | <=> | several | - | - | -
NADPH2:quinone reductase | NADPH + H+ + 2 Quinones => NADP + 2 Semiquinones | several | 1.6.5.5 | - | -
deoxyadenosine:proton symport | <=> | several | - | - | -
TRANS-RXN0-541 | ATP + H2O => ADP + H+ + Phosphate | several | - | - | -
TRANS-RXNAVI-26408 | => | several | - | - | -
alpha-amino acid ester hydrolase | alpha-Amino acid ester + H2O => Alcohols + Alpha-Amino-Acids + H+ | several | 3.1.1.43 | - | -
propionate transport via diffusion | => | several | - | - | -
RXN-19525 | 2-sulfanyl-3,4-dihydropyrimidin-4-one (CPD-11283) <=> 2-sulfanyl-3,4-dihydropyrimidin-4-one (CPD-21055) | several | - | - | 29194984
RXN-19526 | 2-sulfanyl-3,4-dihydropyrimidin-4-one + H2O => H2S + Uracil | several | - | - | 29194984
S-methyl-L-methionine transport via diffusion (extracellular to periplasm) | => | several | - | - | -
TRANS-RXN0-463.cp | => | several | - | - | -
SAM | (5R)-5,6-dihydro-5-(thymidin-7-yl)thymidine (in DNA) => thymidylyl-(3'-5')-thymidylate (in DNA) | several | 4.1.99.14 | - | -
protoheme transport via ABC system | ATP + H2O => ADP + H+ + Phosphate | several | 7.6.2.5 | - | -
psicoselysine transporter via diffusion (extracellular) | => | several | - | - | -
RXN-17944 | 2 2,6-Dimethoxyphenol + O2 <=> 3,3',5,5'-tetramethoxy-1,1'-bi(cyclohexa-2,5-dien-1-ylidene)-4,4'-dione + 2 H2O | several | - | - | -
Maltose-ABC transport | ATP + H2O => ADP + Phosphate | several | 7.5.2.2 | - | -
Octanoate transport via diffusion (extracellular to periplasm) | => | several | - | - | -
Sulcatol:NAD+ oxidoreductase | Sulcatol + NAD <=> Sulcatone + NADH + H+ | several | 1.1.1.260 | - | -
rxn03456 | Cyclohexan-1,2-dione + H2O => 6-Oxohexanoate + H+ | several | 3.7.1.11 | - | -
L-galactonate:proton symport | <=> | several | - | - | -
ALPHA-13-GLUCAN-SYNTHASE-RXN | UDP-glucose => UDP | several | 2.4.1.183 | - | -
RXN0-6722 | NADH + H+ + 2 Quinones => NAD + 2 Semiquinones | several | - | - | -
protein translocation | => | several | - | - | -
RXN-19523 | 3-carboxy-4-hydroxyaniline + O2 => (2Z,4E)-4-amino-6-oxohepta-2,4-dienedioate | several | 1.13.11.86 | - | -
L-serine:proton symport | <=> | several | - | - | -
G/T glycosylase | DNA-with-mismatch + H2O => DNA with removed adenine mismatch leaving an AP site + Thymine | several | 3.2.2.29 | - | -
5,6-Dihydrothymine:NAD+ oxidoreductase | Dihydrothymine + NAD <=> NADH + H+ + Thymine | several | 1.3.1.1 | - | -
RXN66-82 | (R)-Nicotine + S-Adenosyl-L-methionine => S-Adenosyl-homocysteine + (R)-N-methylnicotinium ion | several | 2.1.1.49 | - | -
TRANS-RXN-380 | <=> | several | - | - | -
RXN-12252 | (2-hydroxyphenyl)methyl 1-hydroxy-6-oxocyclohex-2-ene-1-carboxylate + H2O => 1-hydroxy-6-oxocyclohex-2-ene-1-carboxylate + Saligenin + H+ | several | 3.1.1.1 | - | -
D-cycloserine:proton symport | <=> | several | - | - | 4574696, 1097389
nalidixate export | => | several | - | - | -
3-methyloxindole:NADP+ oxidoreductase | 3-Methyleneoxindole + NADPH + H+ => 3-Methyloxindole + NADP | several | 1.3.1.17 | - | -
Dug | DNA-with-mismatch + H2O => DNA with removed adenine mismatch leaving an AP site + Uracil | several | 3.2.2.28 | - | -
Sulfate-ABC transport | ATP + H2O => ADP + H+ + Phosphate | several | 7.3.2.3 | - | -
L-fuconate dehydratase | 6-deoxy-L-galactonate <=> 2-Dehydro-3-deoxy-L-fuconate + H2O | several | 4.2.1.68 | - | -
68000-M signalpeptide hydrolase | OLIGOPEPTIDES + H2O => 2 C-terminal proteinogenic amino-acid residue | several | 3.4.24.16 | - | -
1,4-dihydroxy-2-naphthoate polyprenyltransferase | 1-4-Dihydroxy-2-naphthoate + H+ + TRANS-POLYISOPRENYL-PP => CO2 + DMKH2 + PPi | several | 2.5.1.74 | - | -
2-demethylmenaquinone methyltransferase | DMKH2 + S-Adenosyl-L-methionine => S-Adenosyl-homocysteine + MQH2 + H+ | several | 2.1.1.163 | - | -
Spermidine-ABC transport | ATP + H2O => ADP + H+ + Phosphate | several | 7.6.2.11 | - | -
D-Glucose-ABC transport | ATP + H2O => ADP + H+ + Phosphate | several | - | - | -
fumarate:proton symport | <=> | several | - | - | -
tellurite:proton symport | <=> | several | - | - | -
RXN0-6720 | 3-hydroxy-1-phosphooxypentane-2,4-dione + H2O <=> 3,4,4-trihydroxy-2-pentanone 5-phosphate | several | - | - | -
Magnesium (Mg+2) ABC transporter (ubtake, periplasm) | ATP + H2O => ADP + H+ + Phosphate | several | 7.2.2.14 | - | -
(2E,6E)-farnesyl-diphosphate diphosphate-lyase (kunzeaol forming) | Farnesyldiphosphate + H2O => (1R,2E,6E,10R)-10-isopropyl-3,7-dimethylcyclodeca-2,6-dien-1-ol + PPi | several | 4.2.3.143 | - | -
Cotransport of L-cysteine and H+ | <=> | several | - | - | 8567681
NAO | Nitroalkanes + O2 + H2O => Aldehydes-Or-Ketones + H2O2 + Nitrite + H+ | several | 1.7.3.1 | - | -
scytalone:NADP+ delta5-oxidoreductase | Scytalone + NADP <=> NADPH + H+ + 1,3,6,8-Naphthalenetetrol | several | 1.1.1.252 | - | -
TRANS-RXN-236 | ATP + H2O => ADP + H+ + Phosphate | several | 7.5.2.6 | - | -
Ala-Gly-Ala-Gly-dipeptidase | L-ala-Gly-L-Ala-Gly + H2O => 2 L-alanylglycine | several | 3.4.14.6 | - | -
aminopeptidase | L-alanylglycine + H2O => Glycine + L-Alanine | several | 3.4.13.18 | - | -
[ATP:pyruvate 2-O-phosphotransferase]-phosphate phosphohydrolase | H2O + a phosphorylated pyruvate kinase => Phosphate + Pyruvate-Kinases | several | 3.1.3.49 | - | -
Transport of phopshoenolpyruvate | => | several | - | - | -
TRANS-RXN-195.ce | => | several | - | - | -
RXN-11042 | Selenocysteine <=> dimethyl diselenide | several | - | - | -
acetate:Na+ symport | <=> | several | - | - | -
proton transport via diffusion (extracellular to periplasm) | => | several | - | - | -
aminoprocollagen peptidase | Procollagens + H2O => N-terminal-domain-of-procollagen + a procollagen without the N-terminal domain | several | 3.4.24.14 | - | -
RXN0-7206 | <=> | several | - | - | -
Cyanate transport via diffusion (extracellular to periplasm) | => | several | - | - | -
transport of adenine | => | several | - | - | -
zinc (Zn+2) transport via diffusion (extracellular to periplasm) | => | several | - | - | -
Urea-1-carboxylate amidohydrolase | Allophanate + 3 H+ + H2O => 2 NH3 + 2 CO2 | several | 3.5.1.54 | - | -
succinate:proton symport | <=> | several | - | - | -
uracil transport via diffusion (extracellular to periplasm) | => | several | - | - | -
IgA protease | H2O + an immunoglobulin IgA1 => fragments of immunoglobulin IgA1 | several | 3.4.24.13 | - | -
9-cis-Violaxanthin:9-cis-epoxycarotenoid dioxygenase | 9-cis-Violaxanthin + O2 => Xanthoxin + C25-Epoxy-apo-aldehyde | several | 1.13.11.51 | - | -
nucleoside:proton symport | <=> | several | - | - | -
pseudouridine:proton symport | <=> | several | - | - | -
RXN-14370 | 4-nitrophenyl-alpha-D-glucuronide + H2O => Glucuronate + PNP + H+ | several | 3.2.1.139 | - | -
TRANS-RXN0-522 | => | several | - | - | -
mannose-6-phosphate:phosphate antiport | <=> | several | - | - | -
9-cis-epoxycarotenoid 11,12-dioxygenase | 9-cis-Epoxycarotenoids + O2 => 12-apo-Carotenals + Xanthoxin | several | 1.13.11.51 | - | -
TRANS-RXN0-479.cp | ATP + H2O => ADP + H+ + Phosphate | several | - | - | -
Urea transport via facilitate diffusion | <=> | several | - | - | -
D-fructuronate reductase (NADPH) | (2S,3S,4S)-2,3,4,6-tetrahydroxy-5-oxohexanoate + NADPH + H+ => D-Mannonate + NADP | several | - | - | 22925190
ATP phosphohydrolase (guanine-importing) | ATP + H2O => ADP + H+ + Phosphate | several | 7.6.2.6 | - | -
lipid II flippase | => | several | - | - | -
(5Z,13E)-(15S)-6,9alpha-epoxy-11alpha,15-dihydroxyprosta-5,13- | PGI2 + NADP <=> (5Z,13E)-6,9alpha-Epoxy-11alpha-hydroxy-15-oxoprosta-5,13-dienoate + NADPH + H+ | several | 1.1.1.231 | - | -
sodium transport out via ABC system | ATP + H2O <=> ADP + H+ + Phosphate | several | 7.2.2.1 | - | -
TRANS-RXN0-268 | ATP + H2O => ADP + H+ + Phosphate | several | 7.4.2.6 | - | -
RXN-3963 | 6-aminohexanoate oligomer + n WATER <=> n N-6-AMINOHEXANOYL-6-AMINOHEXANOATE | several | 3.5.1.117 | - | 22187439, 8285701, 17827307
D-arabinitol:NADP+ oxidoreductase | D-Lyxitol + NADP <=> D-Lyxulose + NADPH + H+ | several | 1.1.1.287 | - | -
D-Lyxose aldose-ketose-isomerase | alpha-D-Lyxose <=> D-Lyxulose | several | 5.3.1.15 | - | -
3alpha-hydroxyglycyrrhetinate:NADP+ 3-oxidoreductase | 3alpha-Hydroxyglycyrrhetinate + NADP <=> 3-Oxoglycyrrhetinate + NADPH + H+ | several | 1.1.1.230 | - | -
3 beta-hydroxyglycycrrhetinate dehydrogenase | 3-Oxoglycyrrhetinate + NADPH + H+ => enoxolone + NADP | several | 1.1.1.393 | - | 3458705
Pyridoxal transport | => | several | - | - | -
choline:proton symport | <=> | several | - | - | -
glycine:proton symport | <=> | several | - | - | -
diethyl-(2R,3R)-2-methyl-3-hydroxysuccinate:NADP+ 3-oxidoreductase | Diethyl (2R,3R)-2-methyl-3-hydroxysuccinate + NADP <=> Diethyl oxalpropionate + NADPH + H+ | several | 1.1.1.229 | - | -
ATP phosphohydrolase (protein-secreting) | ATP + H2O => ADP + H+ + Phosphate | several | - | - | -
gentamicin export | => | several | - | - | -
trans-4-hydroxycyclohexanecarboxylate:NAD+ 4-oxidoreductase | trans-4-Hydroxycyclohexanecarboxylate + NAD <=> 4-Oxocyclohexanecarboxylate + NADH + H+ | several | 1.1.1.226 | - | -
serine:proton symport | <=> | several | - | - | 4574696, 1097389
RXN0-6576 | CPD0-2380 + S-Adenosyl-L-methionine => S-Adenosyl-homocysteine + methanetellurite | several | 2.1.1.265 | - | 11053398, 21244361
RXN-13099 | Furfural + NADH + H+ => 2-Furancarbinol + NAD | several | - | - | -
Zinc-ABC transport | ATP + H2O => ADP + H+ + Phosphate | several | - | - | -
D-Allose ABC transport | ATP + H2O => ADP + H+ + Phosphate | several | - | - | -
bicozamycin:H+ antiport | <=> | several | - | - | -
1-alkyl-2-acetyl-m-glycerol:CDPcholine choline phosphotransferase | CDPcholine + (2S)-3-hydroxypropane-1,2-diyl dihexadecanoate => (2R)-2,3-bis(hexadecanoyloxy)propyl 2-(trimethylazaniumyl)ethyl phosphate + CMP + H+ | several | 2.7.8.2 | - | -
ABC-2-RXN | ATP + H2O => ADP + H+ + Phosphate | several | - | - | -
Cobinamide transport via ABC system (uptake, periplasm) | ATP + H2O => ADP + H+ + Phosphate | several | 7.6.2.8 | - | -
L-serine:Na+ symport | <=> | several | - | - | -
magnesium hydrogenphosphate:proton symport | <=> | several | - | - | -
Salicin transport via proton symport | => | several | - | - | 16091371
(S)(+)-Allantoin racemase | (S)-(+)-allantoin <=> (R)-Allantoin | several | 5.1.99.3 | - | -
ascorbate transport | => | several | - | - | -
RXN-14361 | glucosyl-(heptosyl)3-Kdo2-lipid A-phosphate + UDPglucuronate => glucosyl-(heptosyl)3-glucosyluronate-Kdo2-lipid A-phosphate + H+ + UDP | several | 2.4.1.17 | - | -
guanosine:proton antiport | <=> | several | - | - | -
O-acetyl-L-serine export | => | several | - | - | -
benzyl-(2R,3S)-2-methyl-3-hydroxybutanoate:NADP+ 3-oxidoreductase | Benzyl (2R,3S)-2-methyl-3-hydroxybutanoate + NADP <=> Benzyl 2-methyl-3-oxobutanoate + NADPH + H+ | several | 1.1.1.217 | - | -
rxn00051 | 2 D-Urobilinogen + O2 => 2 D-Urobilin + 2 H2O | several | - | - | -
RXN0-7186 | ATP + H2O => ADP + H+ + Phosphate | several | - | - | -
glycerol transport in/out via diffusion reversible | <=> | several | - | - | -
glucose transport via diffusion (extracellular to periplasm) | => | several | - | - | -
RXN-13094 | 2-Furoate + ATP + CoA => ADP + 2-Furoyl-CoA + Phosphate | several | - | - | -
cytosine:proton symport | <=> | several | - | - | -
allantoin transport via diffusion (extracellular to periplasm) | => | several | - | - | -
L-arginine transport via diffusion (extracellular to periplasm) | <=> | several | - | - | -
plasminogen activator Pla | Glu-plasminogens + H2O => C-terminal proteinogenic amino-acid residue + Plasmins | several | 3.4.23.48 | - | -
RXN66-570 | 3beta-Hydroxy-5alpha-pregnane-20-one + NAD => 5alpha-Pregnane-3,20-dione + NADH + H+ | several | - | - | 11294878
fumarate:succinate antiport | <=> | several | - | - | -
C4-dicarboxylate:proton symport | <=> | several | - | - | -
succinate:tartrate antiport | <=> | several | - | - | -
RXN-13597 | 6-deoxy-alpha-L-mannopyranosyl-(1->3)-2-acetamido-1-O-{[({[(2Z,6Z,10Z,14Z,18Z,22Z,26Z,30Z,34E)-3,7,11,15,19,23,27,31,35,39-decamethyltetraconta-2,6,10,14,18,22,26,30,34,38-decaen-1-yl]oxy}phosphinato)oxy]phosphinato}-2-deoxy-alpha-D-glucopyranose + 2 UDP-D-galacto-1,4-furanose <=> beta-D-Galf-(1->5)-beta-D-Galf-Rha-GlcNAc-P-P-C50 + 2 H+ + 2 UDP | several | 2.4.1.287 | - | -
TRANS-RXN0-475.cp | => | several | - | - | -
TRANS-RXN0-454.cp | ATP + H2O => ADP + H+ + Phosphate | several | - | - | -
Cobalamin uptake in via ABC transport | ATP + H2O => ADP + Phosphate | several | 7.6.2.8 | - | -
3-phenylpropionate transport via diffusion (extracellular to periplasm) | => | several | - | - | -
NG,NG-Dimethyl-L-arginine dimethylamidohydrolase | NG,NG-Dimethyl-L-arginine + H2O => (CH3)2NH + Citrulline | several | 3.5.3.18 | - | -
ATP phosphohydrolase (phospholipid-flipping) | ATP + H2O => ADP + H+ + Phosphate | several | 7.6.2.1 | - | -
aromatic amino acid export | => | several | - | - | -
putrescine:ornithine antiport | <=> | several | - | - | -
7beta-hydroxysteroid dehydrogenase (NADP) | 7-Beta-Hydroxysteroids + NADP <=> 7-Oxosteroids + NADPH + H+ | several | 1.1.1.201 | - | -
RXN-16037 | Fosfomycin + (2S)-2-[(2-{[(2R)-2-ammonio-3-sulfanylpropanoyl]amino}-2-deoxy-alpha-D-glucopyranosyl)oxy]butanedioate <=> bacillithiol-fosfomycin | several | - | - | 24447055, 23256780
melibiose:Na+ symport | <=> | several | - | - | -
alkylmercury lyase | H+ + RHg <=> -CH3 + Hg2+ | several | 4.99.1.2 | - | -
23S rRNA (guanine2535-N1)-methyltransferase | Guanine2535-in-23S-rRNA + S-Adenosyl-L-methionine => S-Adenosyl-homocysteine + N1-methylguanine2535-in-23S-rRNA + H+ | several | 2.1.1.209 | - | -
L-lysine:proton symport | <=> | several | - | - | -
RXN-13250 | (6Z,9Z,12Z,15Z)-3-oxo-2-[(2Z,5Z,8Z,11Z)-tetradeca-2,5,8,11-tetraen-1-yl]octadeca-6,9,12,15-tetraenoate + H+ => CO2 + hentriaconta-3,6,9,12,19,22,25,28-octaene-16-one | several | - | - | -
prepilin peptidase | H2O + a type IV prepilin => Cleaved-Type-IV-Prepillins + C-terminal proteinogenic amino-acid residue | several | 3.4.23.43 | - | -
reduced-(S)-usnate:NAD+ oxidoreductase (ether-bond-forming) | (S)-usnate + NADH + 2 H+ <=> 2-Acetyl-6-(3-acetyl-2,4,6-trihydroxy-5-methylphenyl)-3-hydroxy-6- methyl-2,4-cyclohexadien-1-one + NAD | several | 1.1.1.199 | - | -
23S rRNA (uridine2479-2'-O)-methyltransferase | S-Adenosyl-L-methionine + Uridine2479-in-23S-rRNA => 2'-O-methyluridine(2479) in 23S rRNA + S-Adenosyl-homocysteine + H+ | several | 2.1.1.208 | - | -
decanoate export | => | several | - | - | -
RXN-14348 | starch + n WATER => Long-linear-glucans | several | - | - | 21085740
1,4-alpha-D-glucan glucanohydrolase | Long-linear-glucans + n WATER => Linear-Malto-Oligosaccharides | several | - | - | -
Thg1 (ambiguous) | 5'-phospho-ribonucleotide-[tRNAHis] + ATP + H+ => 5'-(5'-diphosphoadenosine)-ribonucleotide-[tRNAHis] + PPi | several | - | - | -
(13E)-(15S)-11alpha,15-dihydroxy-9-oxoprost-13-enoate:NADP+ | Alprostadil + NADP <=> (13E)-11alpha-Hydroxy-9,15-dioxoprost-13-enoate + NADPH + H+ | several | 1.1.1.197 | - | -
L-Valine-ABC transport | ATP + H2O => ADP + H+ + Phosphate | several | 7.4.2.2 | - | -
dequalinium:proton antiport | <=> | several | - | - | -
RXN-17341 | 4-bromodiphenyl ether + NADH + O2 + H+ <=> 4-bromo-2,3-dihydrodiol-diphenyl ether + NAD | several | 1.14.12.18 | - | -
RXN-17342 | 4-bromo-2,3-dihydrodiol-diphenyl ether + NAD <=> 4-bromo-2,3-dihydroxydiphenyl ether + NADH + H+ | several | 1.3.1.56 | - | -
RXN-17344 | 4-bromo-2,3-dihydroxydiphenyl ether + O2 <=> (2Z,4E)-2-hydroxy-6-oxo-(4-bromophenoxy)-hexa-2,4-dienoate + H+ | several | 1.13.11.39 | - | -
RXN-17345 | (2Z,4E)-2-hydroxy-6-oxo-(4-bromophenoxy)-hexa-2,4-dienoate => 2-pyrone-6-carboxylate + 4-Bromophenol | several | - | - | 26109219
scyllo-inositol:NADP+ oxidoreductase | scyllo-Inositol + NADP <=> 2-Inosose + NADPH + H+ | several | 1.1.1.371 | - | 20133360
Maltose-ABC transport | ATP + H2O => ADP + H+ + Phosphate | several | 7.5.2.1 | - | -
D-alanine:proton antiport | <=> | several | - | - | -
RXN-11018 | (2Z,6Z,10E)-tetraprenyl diphosphate + Isopentenyldiphosphate <=> (2Z,6Z,10Z,14E)-pentaprenyl diphosphate + PPi | several | - | - | 11555614
RXN-11019 | (2Z,6Z,10Z,14E)-pentaprenyl diphosphate + Isopentenyldiphosphate <=> (2Z,6Z,10Z,14Z,18E)-hexaprenyl diphosphate + PPi | several | - | - | 11555614
RXN-11020 | (2Z,6Z,10Z,14Z,18E)-hexaprenyl diphosphate + Isopentenyldiphosphate <=> (2Z,6Z,10Z,14Z,18Z,22E)-heptaprenyl diphosphate + PPi | several | - | - | 11555614
RXN-11021 | (2Z,6Z,10Z,14Z,18Z,22E)-heptaprenyl diphosphate + Isopentenyldiphosphate <=> (2Z,6Z,10Z,14Z,18Z,22Z,26E)-octaprenyl diphosphate + PPi | several | - | - | 11555614
L-Methionine ABC transport | ATP + H2O => ADP + H+ + Phosphate | several | - | - | -
L-pyrrolysine synthase | (2R,3R)-3-methylglutamyl-5-semialdehyde-N6-lysine => Pyrrolysine + H+ + H2O | several | - | - | 21455182, 21525873, 21550296